Histidine metabolism in Clostridium thermopalmarium
Subsystem of 179628.0 (lanl/friendlyNets), a genome-scale metabolic model of Clostridium thermopalmarium. It holds 10 reactions and 11 genes.
The model file names no subsystems; reactions are grouped by the subsystem or pathway that their identifiers have in BiGG, VMH, KEGG or MetaCyc, so a group may be only a fragment of its pathway.

- L-histidinol-phosphate + 2-Oxoglutarate ⇌ imidazole acetol-phosphate + L-Glutamate in the cytosol. 5-Amino-2-oxopentanoate:2-oxoglutarate aminotransferase (EC 2.6.1.9), encoded by WP_061858347.1.
- ATP + PRPP → Phosphoribosyl-ATP + PPi + H+ in the cytosol. 1-(5-phospho-D-ribosyl)-ATP:diphosphate phospho-alpha-D-ribosyl-transferase (EC 2.4.2.17), encoded by WP_061858343.1 or WP_061858342.1.
- H2O + Phosphoribosyl-ATP → PPi + 2 H+ + Phosphoribosyl-AMP in the cytosol. Phosphoribosyl-ATP pyrophosphohydrolase (EC 3.6.1.31), encoded by WP_061858350.1.
- Phosphoribosyl-AMP + H2O ⇌ phosphoribosylformiminoaicar-phosphate in the cytosol. 1-(5-phospho-D-ribosyl)-AMP 1,6-hydrolase (EC 3.5.4.19), encoded by WP_061858350.1 or WP_061858349.1.
- H+ + phosphoribosylformiminoaicar-phosphate ⇌ phosphoribulosylformimino-AICAR-phosphate in the cytosol. N-(5'-Phospho-D-ribosylformimino)-5-amino-1- (5''-phospho-D-ribosyl)-4-imidazolecarboxamide ketol-isomerase (EC 5.3.1.16), encoded by WP_061858346.1.
- L-Glutamine + phosphoribulosylformimino-AICAR-phosphate → D-erythro-imidazol-glycerol-phosphate + L-Glutamate + 2 H+ + AICAR in the cytosol. Imidazole-glycerol-3-phosphate synthase (EC 2.4.2.-, 4.1.3.-, 4.3.2.10), encoded by WP_061858348.1 or WP_061858345.1.
- D-erythro-imidazol-glycerol-phosphate → H2O + imidazole acetol-phosphate in the cytosol. D-erythro-1-(Imidazol-4-yl)glycerol 3-phosphate hydro-lyase (EC 4.2.1.19), encoded by WP_082787868.1.
- H2O + L-histidinol-phosphate → L-Histidinol + Phosphate in the cytosol. L-Histidinol-phosphate phosphohydrolase (EC 3.1.3.15), encoded by WP_061858615.1.
- NAD + L-Histidinol ⇌ L-Histidinal + NADH + H+ in the cytosol. L-Histidinol:NAD+ oxidoreductase (EC 1.1.1.23), encoded by WP_061858344.1.
- H2O + NAD + L-Histidinal → L-Histidine + NADH + 2 H+ in the cytosol. L-Histidinal:NAD+ oxidoreductase (EC 1.1.1.23), encoded by WP_061858344.1.